KBase model GCF_000153485.2: Porphyrin and chlorophyll metabolism
Organism: Psychroflexus torquis ATCC 700755
23 reactions and 13 genes.
The model file names no subsystems; reactions are grouped by the subsystem or pathway that their identifiers have in BiGG, VMH, KEGG or MetaCyc, so a group may be only a fragment of its pathway.

reaction | equation | compartment | EC | gene rule | PMID
rxn03384_c0: Uroporphyrinogen I carboxy-lyase | 4 H+ + UroporphyrinogenI ⇌ 4 CO2 + CoproporphyrinogenI | cytosol | 4.1.1.37 | P700755_RS09635 | -
rxn00029_c0: 5-aminolevulinate hydro-lyase (adding 5-aminolevulinate and cyclizing; porphobilinogen-forming) | 2 5-Aminolevulinate → 2 H2O + H+ + Porphobilinogen | cytosol | 4.2.1.24 | P700755_RS09630 | -
rxn00060_c0: porphobilinogen:(4-[2-carboxyethyl]-3-[carboxymethyl]pyrrol-2-yl)methyltransferase (hydrolysing) | H2O + 4 Porphobilinogen → 4 NH3 + Hydroxymethylbilane | cytosol | 2.5.1.61, 4.3.1.8 | P700755_RS06275 | -
rxn02264_c0: Hydroxymethylbilane hydro-lyase(cyclizing) | Hydroxymethylbilane → H2O + UroporphyrinogenIII | cytosol | 4.2.1.75 | - | -
rxn02288_c0: Uroporphyrinogen-III carboxy-lyase | 4 H+ + UroporphyrinogenIII ⇌ 4 CO2 + CoproporphyrinogenIII | cytosol | 4.1.1.37 | P700755_RS09635 | -
rxn04704_c0: coproporphyrinogen-III:S-adenosyl-L-methionine oxidoreductase(decarboxylating) | 2 S-Adenosyl-L-methionine + CoproporphyrinogenIII ⇌ 2 CO2 + 2 L-Methionine + ProtoporphyrinogenIX + 2 5'-Deoxyadenosine | cytosol | 1.3.98.3, 1.3.99.22 | P700755_RS12655 | -
rxn02303_c0: Coproporphyrinogen:oxygen oxidoreductase(decarboxylating) | O2 + 2 H+ + CoproporphyrinogenIII ⇌ 2 H2O + 2 CO2 + ProtoporphyrinogenIX | cytosol | 1.3.3.3 | P700755_RS04025 or P700755_RS09040 | -
rxn02304_c0: Protoporphyrinogen-IX:oxygen oxidoreductase | 3 O2 + 2 ProtoporphyrinogenIX → 6 H2O + 2 Protoporphyrin | cytosol | 1.3.3.4 | - | -
rxn00224_c0: protoheme ferro-lyase (protoporphyrin-forming) | Protoporphyrin + Fe2+ ⇌ Heme + 2 H+ | cytosol | 4.99.1.1 | P700755_RS09605 | -
rxn08707_c0: protoheme IX farnesyltransferase | H2O + Heme + Farnesyldiphosphate ⇌ PPi + H+ + hemeO | cytosol | 2.5.1.- | P700755_RS10005 | -
rxn02287_c0: S-Adenosyl-L-methionine:uroporphyrin-III C-methyltransferase | 2 S-Adenosyl-L-methionine + UroporphyrinogenIII → 2 S-Adenosyl-homocysteine + H+ + Precorrin 2 | cytosol | 2.1.1.107 | - | -
rxn02774_c0: S-Adenosyl-L-methionine:uroporphyrin-III C-methyltransferase | NAD + Precorrin 2 → NADH + 2 H+ + Sirohydrochlorin | cytosol | 1.3.1.76 | - | -
rxn02056_c0: S-Adenosyl-L-methionine:uroporphyrin-III C-methyltransferase | Sirohydrochlorin + Fe2+ → 2 H+ + Siroheme | cytosol | 4.99.1.4 | - | -
rxn01629_c0: (S)-4-Amino-5-oxopentanoate 4,5-aminomutase | 5-Aminolevulinate ⇌ L-Glutamate1-semialdehyde | cytosol | 5.4.3.8 | P700755_RS02135 | -
rxn06591_c0: L-glutamate-semialdehyde: NADP+ oxidoreductase(L-glutamyl-tRNA(Glu)-forming) | NADPH + H+ + L-Glutamyl-tRNA-Glu ⇌ NADP + L-Glutamate1-semialdehyde + tRNA-Glu | cytosol | 1.2.1.70 | P700755_RS06280 | -
rxn06937_c0: L-Glutamate:tRNA(Glu) ligase (AMP-forming) | ATP + L-Glutamate + tRNA-Glu → PPi + AMP + H+ + L-Glutamyl-tRNA-Glu | cytosol | 6.1.1.17, 6.1.1.24 | P700755_RS08765 | -
rxn00056_c0: Fe(II):oxygen oxidoreductase | O2 + 4 H+ + 4 Fe2+ ⇌ 2 H2O + 4 fe3 | cytosol | 1.16.3.1 | P700755_RS16610 and P700755_RS16615 | -
rxn02897_c0: Nicotinate-nucleotide:dimethylbenzimidazole phospho-D-ribosyltransferase | Nicotinate ribonucleotide + Dimethylbenzimidazole → H+ + Niacin + alpha-Ribazole 5'-phosphate | cytosol | 2.4.2.21 | - | -
rxn03150_c0: alpha-ribazole 5-phosphate phosphatase | H2O + alpha-Ribazole 5'-phosphate → Phosphate + alpha-Ribazole | cytosol | 3.1.3.73 | - | -
rxn03538_c0: Adenosylcobalamin 5'-phosphate synthase | alpha-Ribazole + Adenosylcobinamide-GDP → H+ + GMP + Calomide | cytosol | 2.7.8.26 | - | -
rxn05029_c0: ATP:cobinamide Cobeta-adenosyltransferase | ATP + H+ + Cobinamide → Triphosphate + Adenosyl cobinamide | cytosol | 2.5.1.17 | - | -
rxn03536_c0: Adenosyl cobinamide kinase | ATP + Adenosyl cobinamide → ADP + H+ + Adenosyl cobinamide phosphate | cytosol | 2.7.1.156 | - | -
rxn03537_c0: Adenosyl cobinamide phosphate guanyltransferase | GTP + Adenosyl cobinamide phosphate → PPi + H+ + Adenosylcobinamide-GDP | cytosol | 2.7.7.62 | - | -

Genes: P700755_RS09635, P700755_RS06275, P700755_RS08765, P700755_RS09630, P700755_RS02135, P700755_RS12655, P700755_RS10005, P700755_RS04025, P700755_RS09040, P700755_RS16610, P700755_RS16615, P700755_RS06280, P700755_RS09605